NT5040 (franciscozorrilla/melanie_screen_GEMs): Exchange and demand reactions
Organism: an organism or community that the file does not name
240 reactions.

Boundary reactions, extracellular space, both ways: (R)-Propane-1,2-diol; (S)-Propane-1,2-diol; D-Glucose; H2O; Meso-2,6-Diaminoheptanedioate; H+; Bicarbonate; 2 Hydroxymethyl phenol; 2-Phosphoglycolate; 3,4-Dihydroxybenzoate; L-Leucine; 3 Hydroxyphenylacetic acid; 3-Methylbutanoic acid; L-alanine-D-glutamate-meso-2,6-diaminoheptanedioate; 4-Aminobenzoate; 4-Hydroxybenzaldehyde; 4-Hydroxy-benzyl alcohol; L-Alanine; 4-Hydroxy-L-threonine; Chloride; L-alanine-D-glutamate-meso-2,6-diaminoheptanedioate-D-alanine; 5-Methylthio-D-ribose; Dextrin; L-Arabinose; Acetaldehyde; N-Acetyl-D-glucosamine; Acetate; Choline; N-Acetyl-D-mannosamine; Phosphate; Riboflavin; Adenosine; Ammonium; Adenine; Agmatine; L-Malate; D-Alanyl-D-alanine; L-Asparagine; L-Cysteine; D-Alanine; L-Glutamine; Glycine; L-Threonine; L-Arginine; Allantoin; AMP; Cys-Gly; Maltose; Maltotriose; Starch n=1200 repeat units (300 repeat units amylose, 900 repeat units amylopectin, corresponds to potatoe starch); Amylose (n=300 repeat units, alpha-1,4-glc); N-Acetyl-D-glucosamine(anhydrous)N-Acetylmuramic acid; D Arabinose; Fe3+; Arbutin; L-Lysine; Ornithine; L-Ascorbate; L-Aspartate; Arsenite; Arsenate; Potassium; L-Proline; Cellobiose; Methanol; Butanol; Butanesulfonate; Butanesulfonate; Butyrate (n-C4:0); Benzaldehyde; Benzoate; Calcium; 1,5-Diaminopentane; Cellulose (n=4 repeating units); Choline sulfate; Citrate; L-Citrulline; Magnesium; Mn2+; Co2+; Zinc; Succinate; Formate; Cold adapted KDO(2)-lipid (A); Oxalate; CO2; Coenzyme A; Core oligosaccharide lipid A; Cytosine; Cu2+; O2; L-Glutamate; Cytidine; 2-Dehydro-3-deoxy-D-gluconate; D-Lactate; Deoxyribose; D-Serine; Celluose (n=500 repeating units, beta-1,4 glc); Phosphoethanolamine KDO(2)-lipid (A); Ethanolamine; Ethanesulfonate; Ethanol; H2; Fe2+; Folate; D-Fructose; L-Fucose; Sn-Glycero-3-phosphocholine; Sn-Glycero-3-phosphoethanolamine; Glycerophosphoglycerol; Sn-Glycero-3-phospho-1-inositol; D-Galactose; Galactomannan(n=4 repeat units mannose, alpha-1,4 man); Galactomannan (n=600 repeat units mannose, alpha-1,4 man); Galactomannan(n=6 repeat units mannose, alpha-1,4 man); Galactitol; D-Glucosamine; Reduced glutathione; Glucomannan (n=4 repeat units, glc beta-1,4 man); Glucomannan (n=600 repeat units, glc beta-1,4 man); Glucomannan (n=6 repeat units, glc beta-1,4 man); D-Glucuronate; Beta-1,3/1,4-glucan (Barley, n=1500, Glc beta1->3,4 Glc); Beta-1,3/1,4-glucan (Barley, n=6, Glc beta1->3,4 Glc); Beta-1,3/1,4-glucan (Barley, n=4, Glc beta1->3,4 Glc); D-Glutamate; Glycerol 3-phosphate; D-Glyceraldehyde; Glycine betaine; Glycolate; Glycogen (n=1500 repeat units) (glc alpha 1,4/6 glc); Glycerol; 4-Amino-4-deoxy-L-arabinose modified core oligosaccharide lipid A (G. metallireducens, variant 1); 4-Amino-4-deoxy-L-arabinose modified core oligosaccharide lipid A (G. metallireducens, variant 2); Guanine; Hydrogen sulfide; 3-hydroxycinnamic acid; Protoheme; L-Histidine; 4-Hydroxyphenylacetate; 3-(3-hydroxy-phenyl)propionate; Hydroquinone; Hypoxanthine; Taurine; Indole 3 acetaldehyde; L-Isoleucine; Indole; Myo-Inositol; Isethionate; KDO(2)-lipid IV(A).

Boundary reactions, extracellular space, both ways: Alpha L Arabinan; Lactose; L-Cysteate; KDO(2)-lipid (A); L-Lactate; Laminaribiose; L-Lyxose; Maltoheptaose; Maltotetraose; D-Mannose 1-phosphate; D-Mannose 6-phosphate; D-Mannose; Two linked disacharide pentapeptide murein units (uncrosslinked, middle of chain); Two disacharide linked murein units, pentapeptide corsslinked tripeptide (A2pm->A2pm) (middle of chain); Two disacharide linked murein units, tetrapeptide corsslinked tetrapeptide (A2pm->D-ala) (middle of chain); Three disacharide linked murein units (tetrapeptide crosslinked tetrapeptide (A2pm->D-ala) & tetrapeptide corsslinked tetrapeptide (A2pm->D-ala)) (middle of chain); Two linked disacharide tetrapeptide murein units (uncrosslinked, middle of chain); Two linked disacharide tetrapeptide and tripeptide murein units (uncrosslinked, middle of chain); Two linked disacharide pentapeptide and tripeptide murein units (uncrosslinked, middle of chain); Melibiose; L-Methionine; L Methionine S oxide; L methionine R oxide; D-Mannitol; Molybdate; Undecaprenyl-diphospho-N-acetylmuramoyl-(N-acetylglucosamine)-L-ala-D-glu-meso-2,6-diaminopimeloyl-D-ala-D-ala; Undecaprenyl diphosphate; Methanesulfonate; Nitrous oxide; Nicotinate; NMN; Nicotinamide; Nitrite; Nitrate; Nitric oxide; Undecaprenyl diphosphate galactose-rhamnose-mannose-abequose-acetyl; Phenylacetic acid; Phthiocerol dimycocerosate A (Mtb); (R)-Pantothenate; Propionate (n-C3:0); Phenylpropanoate; Psicoselysine; D-O-Phosphoserine; Putrescine; Pullulan (n=1200 repeat units, alpha-1,4 and alph-1,6 bounds); Pyruvate; Quinate; Sulfate; Urate; L-Tryptophan; L-Valine; Alpha-D-Ribose 5-phosphate; Raffinose; Ribitol; Spermidine; Urea; D-Ribose; L-Rhamnose; Salmochelin-S4-Fe-III; Salmochelin-S4; Salicin; D-Sorbitol; Sulfite; Sulfur; Sucrose; Sulfoacetate; Sulfoacetate; Thiamin; Thymidine; Thymine; L-Threonine O-3-phosphate; Toluene; Trehalose; Thiosulfate; Trithionate; Undecaprenyl phosphate; Uracil; Xanthine; Xylan (4 backbone units, 1 glcur side chain); Xylotriose; D-Xylose; Xylobiose; L-Xylulose.

Boundary reactions, cytosol, leaves the system: P-Cresol; 4-Hydroxy-benzyl alcohol; 5'-deoxyribose; Aminoacetaldehyde; Lipoate (protein bound); Molybdate; Oxamate.